pyrimidine deoxyribonucleotides de novo biosynthesis II in Faecalibacterium taiwanense
Subsystem of faecalibacterium_taiwanense (brovolia/bacmodel), a genome-scale metabolic model of Faecalibacterium taiwanense. It holds 16 reactions and 2 genes.

- ATP + 2'-Deoxy-5-hydroxymethylcytidine-5'-diphosphate ⇌ ADP + 2'-Deoxy-5-hydroxymethylcytidine-5'-triphosphate in the cytosol. ATP:2'-deoxy-5-hydroxymethylcytidine-5'-diphosphate phosphotransferase (EC 2.7.4.6), encoded by scaffold5_size311984_64.
- ATP + UDP ⇌ ADP + UTP in the cytosol. ATP:UDP phosphotransferase (EC 2.7.4.6), encoded by scaffold5_size311984_64.
- H+ + UTP + Formate → H2O + CO2 + dUTP in the cytosol. Anaerobic Uridine desoxribonucleotide-triphosphate reductase (EC 1.1.98.6), encoded by scaffold10_size101087_85.
- ATP + dUDP ⇌ ADP + dUTP in the cytosol. ATP:dUDP phosphotransferase (EC 2.7.4.6), encoded by scaffold5_size311984_64.
- ATP + GDP ⇌ ADP + GTP in the cytosol. ATP:GDP phosphotransferase (EC 2.7.4.6), encoded by scaffold5_size311984_64.
- ATP + NDP ⇌ ADP + NTP in the cytosol. ATP:nucleoside-diphosphate phosphotransferase (EC 2.7.4.6), encoded by scaffold5_size311984_64.
- ATP + CDP ⇌ ADP + CTP in the cytosol. ATP:CDP phosphotransferase (EC 2.7.4.6), encoded by scaffold5_size311984_64.
- H+ + Formate + CTP → H2O + CO2 + dCTP in the cytosol. Anaerobic Cytosine desoxribonucleotide-triphosphate reductase (EC 1.1.98.6), encoded by scaffold10_size101087_85.
- ATP + dCDP ⇌ ADP + dCTP in the cytosol. ATP:dCDP phosphotransferase (EC 2.7.4.6), encoded by scaffold5_size311984_64.
- ATP + IDP ⇌ ADP + ITP in the cytosol. ATP:IDP phosphotransferase (EC 2.7.4.6), encoded by scaffold5_size311984_64.
- ATP + dADP ⇌ ADP + dATP in the cytosol. ATP:dADP phosphotransferase (EC 2.7.4.6), encoded by scaffold5_size311984_64.
- ATP + dGDP ⇌ ADP + dGTP in the cytosol. ATP:dGDP phosphotransferase (EC 2.7.4.6), encoded by scaffold5_size311984_64.
- ATP + dTDP ⇌ ADP + TTP in the cytosol. ATP:dTDP phosphotransferase (EC 2.7.4.6), encoded by scaffold5_size311984_64.
- ATP + dIDP ⇌ ADP + dITP in the cytosol. ATP:dIDP phosphotransferase (EC 2.7.4.6), encoded by scaffold5_size311984_64.
- H+ + ATP + Formate → H2O + CO2 + dATP in the cytosol. Anaerobic Adenosine desoxribonucleotide-triphosphate reductase (EC 1.1.98.6), encoded by scaffold10_size101087_85.
- H+ + Formate + GTP → H2O + CO2 + dGTP in the cytosol. Anaerobic Guanine desoxribonucleotide-triphosphate reductase (EC 1.1.98.6), encoded by scaffold10_size101087_85.